inosine 5'-phosphate degradation in an organism or community that the file does not name
Subsystem of Negativibacillus_faecipullorum_corn_gapFilled_adapted (ParkinsonLab/Chicken_microbiome), a genome-scale metabolic model of an organism or community that the file does not name. It holds 26 reactions and 2 genes.

1. Adenosine 5'-monophosphate phosphohydrolase, EC 3.1.3.5
   H2O + AMP → Phosphate + Adenosine  (cytosol)
   Genes: k141_785_944_1687

2. Adenosine:phosphate alpha-D-ribosyltransferase, EC 2.4.2.1
   Phosphate + Adenosine ⇌ Adenine + Ribose 1-phosphate  (cytosol)
   Genes: k141_336_1426_740

3. Deoxyadenosine:orthophosphate ribosyltransferase, EC 2.4.2.1
   Phosphate + Deoxyadenosine ⇌ Adenine + deoxyribose-1-phosphate  (cytosol)
   Genes: k141_336_1426_740

4. Deoxyguanosine:orthophosphate ribosyltransferase, EC 2.4.2.1
   Phosphate + Deoxyguanosine ⇌ Guanine + deoxyribose-1-phosphate  (cytosol)
   Genes: k141_336_1426_740

5. guanosine:phosphate alpha-D-ribosyltransferase, EC 2.4.2.1
   Phosphate + Guanosine ⇌ Ribose 1-phosphate + Guanine  (cytosol)
   Genes: k141_336_1426_740

6. inosine:phosphate alpha-D-ribosyltransferase, EC 2.4.2.1
   Phosphate + Inosine ⇌ Ribose 1-phosphate + HYXN  (cytosol)
   Genes: k141_336_1426_740

7. Deoxyinosine:orthophosphate ribosyltransferase, EC 2.4.2.1
   Phosphate + Deoxyinosine ⇌ HYXN + deoxyribose-1-phosphate  (cytosol)
   Genes: k141_336_1426_740

8. deoxyuridine:orthophosphate 2-deoxy-D-ribosyltransferase, EC 2.4.2.1
   Phosphate + Deoxyuridine ⇌ Uracil + deoxyribose-1-phosphate  (cytosol)
   Genes: k141_336_1426_740

9. purine-nucleoside:phosphate ribosyltransferase, EC 2.4.2.1
   Phosphate + Nebularine ⇌ Ribose 1-phosphate + Purine  (cytosol)
   Genes: k141_336_1426_740

10. Cytidine-5'-monophosphate phosphohydrolase, EC 3.1.3.5
   H2O + CMP → Phosphate + Cytidine  (cytosol)
   Genes: k141_785_944_1687

11. Uridine 5'-monophosphate phosphohydrolase, EC 3.1.3.5
   H2O + UMP → Phosphate + Uridine  (cytosol)
   Genes: k141_785_944_1687

12. Inosine 5'-monophosphate phosphohydrolase, EC 3.1.3.5
   H2O + IMP → Phosphate + Inosine  (cytosol)
   Genes: k141_785_944_1687

13. Guanosine 5'-monophosphate phosphohydrolase, EC 3.1.3.5
   H2O + GMP → Phosphate + Guanosine  (cytosol)
   Genes: k141_785_944_1687

14. Thymidylate 5'-phosphohydrolase, EC 3.1.3.5
   H2O + dTMP → Phosphate + Thymidine  (cytosol)
   Genes: k141_785_944_1687

15. 2'-Deoxycytidine 5'-monophosphate phosphohydrolase, EC 3.1.3.5
   H2O + dCMP → Phosphate + Deoxycytidine  (cytosol)
   Genes: k141_785_944_1687

16. 2'-Deoxyguanosine 5'-monophosphate phosphohydrolase, EC 3.1.3.5
   H2O + dGMP → Phosphate + Deoxyguanosine  (cytosol)
   Genes: k141_785_944_1687

17. 2'-Deoxyadenosine 5'-monophosphate phosphohydrolase, EC 3.1.3.5
   H2O + dAMP → Phosphate + Deoxyadenosine  (cytosol)
   Genes: k141_785_944_1687

18. 2'-Deoxyuridine 5'-monophosphate phosphohydrolase, EC 3.1.3.5
   H2O + dUMP → Phosphate + Deoxyuridine  (cytosol)
   Genes: k141_785_944_1687

19. Nicotinamide ribonucleotide phosphohydrolase, EC 3.1.3.5
   H2O + Nicotinamide ribonucleotide → Phosphate + N-Ribosylnicotinamide  (cytosol)
   Genes: k141_785_944_1687

20. N-Ribosylnicotinamide:orthophosphate ribosyltransferase, EC 2.4.2.1
   Phosphate + N-Ribosylnicotinamide → H+ + Ribose 1-phosphate + Nicotinamide  (cytosol)
   Genes: k141_336_1426_740

21. Xanthosine 5'-phosphate phosphohydrolase, EC 3.1.3.5
   H2O + XMP → Phosphate + Xanthosine  (cytosol)
   Genes: k141_785_944_1687

22. Xanthosine:orthophosphate ribosyltransferase, EC 2.4.2.1
   Phosphate + Xanthosine → Ribose 1-phosphate + XAN  (cytosol)
   Genes: k141_336_1426_740

23. Nicotinate D-ribonucleotide phosphohydrolase, EC 3.1.3.5
   H2O + Nicotinate ribonucleotide → Phosphate + Nicotinate D-ribonucleoside  (cytosol)
   Genes: k141_785_944_1687

24. Nicotinate D-ribonucleoside:orthophosphate ribosyltransferase, EC 2.4.2.1
   Phosphate + Nicotinate D-ribonucleoside → H+ + Ribose 1-phosphate + Niacin  (cytosol)
   Genes: k141_336_1426_740

25. 5'-ribonucleotide phosphohydrolase, EC 3.1.3.5
   H2O + 5'-Ribonucleotide → Phosphate + H+ + Ribonucleoside  (cytosol)
   Genes: k141_785_944_1687

26. 5'-nucleotidase (dIMP), EC 3.1.3.5
   H2O + dIMP → Phosphate + Deoxyinosine  (cytosol)
   Genes: k141_785_944_1687

Genes: k141_785_944_1687, k141_336_1426_740